R_intestinalis_L182 (cumbof/muODE): L-isoleucine biosynthesis II
Organism: an organism or community that the file does not name
17 reactions and 9 genes.

- NAD + D-erythro-3-Methylmalate => CO2 + NADH + 2-Oxobutyrate in the cytosol. (2R,3S)-3-methylmalate:NAD+ oxidoreductase (EC 1.1.1.85), encoded by LR027880_1_2873.
- 2-Hydroxyethyl-ThPP + 2-Oxobutyrate <=> TPP + 2-Aceto-2-hydroxybutanoate in the cytosol. (S)-2-Aceto-2-hydroxybutanoate pyruvate-lyase (carboxylating) (EC 2.2.1.6), encoded by LR027880_1_2871 or LR027880_1_781 or LR027880_1_918.
- H+ + Pyruvate + TPP => CO2 + 2-Hydroxyethyl-ThPP in the cytosol. pyruvate:thiamin diphosphate acetaldehydetransferase (decarboxylating) (EC 2.2.1.6), encoded by LR027880_1_2871 or LR027880_1_781 or LR027880_1_918.
- ALCTT + TPP <=> Pyruvate + 2-Hydroxyethyl-ThPP in the cytosol. 2-Acetolactate pyruvate-lyase (carboxylating) (EC 2.2.1.6), encoded by LR027880_1_2871 or LR027880_1_781 or LR027880_1_918.
- H+ + 2 Pyruvate => CO2 + ALCTT in the cytosol. pyruvate:pyruvate acetaldehydetransferase (decarboxylating) (EC 2.2.1.6), encoded by LR027880_1_2871 or LR027880_1_781 or LR027880_1_918.
- H+ + Pyruvate + 2-Oxobutyrate => CO2 + 2-Aceto-2-hydroxybutanoate in the cytosol. pyruvate:2-oxobutanoate acetaldehydetransferase (decarboxylating) (EC 2.2.1.6), encoded by LR027880_1_2871 or LR027880_1_781 or LR027880_1_918.
- H+ + NADPH + 2-Aceto-2-hydroxybutanoate <=> NADP + 2,3-Dihydroxy-3-methylvalerate in the cytosol. ketol-acid reductoisomerase (2-Acetolactate) (EC 1.1.1.86), encoded by LR027880_1_1765.
- 2,3-Dihydroxy-3-methylvalerate => H2O + 3MOP in the cytosol. (R)-2,3-Dihydroxy-3-methylpentanoate hydro-lyase (EC 4.2.1.9), encoded by LR027880_1_2872 or LR027880_1_3682.
- 2-Oxoglutarate + L-Isoleucine <=> L-Glutamate + 3MOP in the cytosol. L-Isoleucine:2-oxoglutarate aminotransferase (EC 2.6.1.42), encoded by LR027880_1_858.
- 2-Oxoglutarate + L-Leucine <=> L-Glutamate + 4MOP in the cytosol. L-Leucine:2-oxoglutarate aminotransferase (EC 2.6.1.42), encoded by LR027880_1_858.
- 2-Oxoglutarate + L-Valine <=> L-Glutamate + 3-Methyl-2-oxobutanoate in the cytosol. L-Valine:2-oxoglutarate aminotransferase (EC 2.6.1.42), encoded by LR027880_1_858.
- 2,3-Dihydroxy-3-methylvalerate => H2O + (R)-2-Oxo-3-methylpentanoate in the cytosol. dihydroxy-acid dehydratase (2,3-dihydroxy-3-methylpentanoate) (EC 4.2.1.9), encoded by LR027880_1_2872 or LR027880_1_3682.
- H+ + 2 Pyruvate => CO2 + (2S)-2-hydroxy-2-methyl-3-oxobutanoate in the cytosol. pyruvate:pyruvate acetaldehydetransferase (decarboxylating) (EC 2.2.1.6), encoded by LR027880_1_2871 or LR027880_1_781 or LR027880_1_918.
- TPP + (2S)-2-hydroxy-2-methyl-3-oxobutanoate <=> Pyruvate + 2-Hydroxyethyl-ThPP in the cytosol. (S)-2-Acetolactate pyruvate-lyase (carboxylating) (EC 2.2.1.6), encoded by LR027880_1_2871 or LR027880_1_781 or LR027880_1_918.
- 2,3-Dihydroxy-isovalerate => H2O + 3-Methyl-2-oxobutanoate in the cytosol. 2,3-Dihydroxy-3-methylbutanoate hydro-lyase (EC 4.2.1.9), encoded by LR027880_1_2872 or LR027880_1_3682.
- D-Citramalate <=> H2O + Citraconate in the cytosol. (R)-2-Methylmalate hydro-lyase (EC 4.2.1.35), encoded by LR027880_1_1769.
- (2R)-2,3-dihydroxy-3-methylbutanoate => H2O + 3-Methyl-2-oxobutanoate in the cytosol. (R)-2,3-Dihydroxy-3-methylbutanoate hydro-lyase (EC 4.2.1.9), encoded by LR027880_1_2872 or LR027880_1_3682.

Genes: LR027880_1_2871, LR027880_1_781, LR027880_1_918, LR027880_1_2873, LR027880_1_858, LR027880_1_2872, LR027880_1_3682, LR027880_1_1769, LR027880_1_1765